Phenylpropanoid biosynthesis in Escherichia coli DEC12D
Subsystem of AGORA2 Escherichia coli DEC12D, a genome-scale metabolic model of Escherichia coli DEC12D, version 2.01. It holds 4 reactions and 2 genes.

- Coniferaldehyde + Water + Nicotinamide adenine dinucleotide phosphate <-> Ferulate + 2 proton + Nicotinamide adenine dinucleotide phosphate - reduced in the cytosol. Coniferyl aldehyde:NADP oxidoreductase, encoded by BC90_RS17570 or WP_000173200.1.
- Coniferaldehyde + Water + Nicotinamide adenine dinucleotide <-> Ferulate + 2 proton + Nicotinamide adenine dinucleotide - reduced in the cytosol. Coniferyl aldehyde:NAD oxidoreductase, encoded by BC90_RS17570 or WP_000173200.1.
- Water + Nicotinamide adenine dinucleotide phosphate + Sinapaldehyde <-> 2 proton + Nicotinamide adenine dinucleotide phosphate - reduced + Sinapate in the cytosol. sinapoyl aldehyde:NADP oxidoreductase, encoded by WP_000173200.1 or BC90_RS17570.
- Water + Nicotinamide adenine dinucleotide + Sinapaldehyde <-> 2 proton + Nicotinamide adenine dinucleotide - reduced + Sinapate in the cytosol. sinapoyl aldehyde:NAD oxidoreductase, encoded by WP_000173200.1 or BC90_RS17570.